Path2Models BMID000000141550: Pantothenate and CoA biosynthesis
Organism: Carboxydothermus hydrogenoformans (strain Z-2901 / DSM 6008)
23 reactions and 33 genes.
The model assigns no subsystems; reactions are grouped by the KEGG pathway of their KEGG reaction, so a group may be only a fragment of its pathway. Arrows are two-way because the pipeline did not curate directions.

- H(+) + 2 pyruvate ⇌ CO(2) + 2-acetyllactate in the intracellular. pyruvate:pyruvate acetaldehydetransferase (decarboxylating) (EC 2.2.1.6, 4.1.3.18), encoded by CHY_0517 or CHY_0518 or CHY_0520 or CHY_1594 or MetaCyc_GJCN_518_MONOMER or MetaCyc_GJCN_519_MONOMER or MetaCyc_GJCN_521_MONOMER or MetaCyc_GJCN_1593_MONOMER. KEGG R00006, R00226.
- H(+) + 2-acetyllactate + NADPH ⇌ NADP(+) + 2,3-dihydroxy-3-methylbutanoate in the intracellular. 2,3-Dihydroxy-3-methylbutanoate:NADP+ oxidoreductase (isomerizing) (EC 1.1.1.86), encoded by CHY_0519 or MetaCyc_GJCN_520_MONOMER. KEGG R03051, R04439.
- 2,3-dihydroxy-3-methylbutanoate ⇌ H2O + 3-methyl-2-oxobutanoate in the intracellular. 2,3-Dihydroxy-3-methylbutanoate hydro-lyase (EC 4.2.1.9), encoded by CHY_0516 or MetaCyc_GJCN_517_MONOMER. KEGG R01209, R04441.
- 3-methyl-2-oxobutanoate + L-glutamate ⇌ L-valine zwitterion + 2-oxoglutarate in the intracellular. L-Valine:2-oxoglutarate aminotransferase (EC 2.6.1.42, 2.6.1.6), encoded by CHY_0515 or CHY_0579 or MetaCyc_GJCN_516_MONOMER. KEGG R01214.
- (6R)-5,10-methylenetetrahydrofolate + H2O + 3-methyl-2-oxobutanoate ⇌ (6S)-5,6,7,8-tetrahydrofolate + 2-dehydropantoate in the intracellular. 5,10-Methylenetetrahydrofolate:3-methyl-2-oxobutanoate hydroxymethyltransferase (EC 2.1.2.11), encoded by CHY_2377 or MetaCyc_GJCN_2376_MONOMER. KEGG R01226.
- H(+) + NADPH + 2-dehydropantoate ⇌ NADP(+) + (R)-pantoate in the intracellular. (R)-Pantoate:NADP+ 2-oxidoreductase (EC 1.1.1.169), no gene assigned. KEGG R02472.
- H(+) + uracil + NADPH ⇌ NADP(+) + 5,6-dihydrouracil in the intracellular. 5,6-Dihydrouracil:NADP+ oxidoreductase (EC 1.3.1.1, 1.3.1.2), no gene assigned. KEGG R00978.
- H2O + 5,6-dihydrouracil ⇌ H(+) + N-carbamoyl-beta-alaninate in the intracellular. 5,6-Dihydrouracil amidohydrolase (EC 3.5.2.2), encoded by MetaCyc_GJCN_263_MONOMER or MetaCyc_GJCN_1336_MONOMER. KEGG R02269.
- 2 H(+) + H2O + N-carbamoyl-beta-alaninate ⇌ CO(2) + beta-alanine zwitterion + NH4(+) in the intracellular. N-Carbamoyl-beta-alanine amidohydrolase (EC 3.5.1.6), no gene assigned. KEGG R00905.
- H(+) + diphosphate(3-) + AMP + (R)-pantothenate ⇌ beta-alanine zwitterion + ATP + (R)-pantoate in the intracellular. (R)-Pantoate:beta-alanine ligase (AMP-forming) (EC 6.3.2.1), encoded by CHY_2376 or MetaCyc_GJCN_2375_MONOMER. KEGG R02473.
- H(+) + L-aspartate(1-) ⇌ CO(2) + beta-alanine zwitterion in the intracellular. L-aspartate 1-carboxy-lyase (beta-alanine-forming) (EC 4.1.1.11, 4.1.1.15), encoded by CHY_2375 or MetaCyc_GJCN_2374_MONOMER. KEGG R00489.
- H2O + (R)-pantothenate ⇌ beta-alanine zwitterion + (R)-pantoate in the intracellular. Pantothenate amidohydrolase (EC 3.5.1.22), encoded by CHY_2376. KEGG R02474.
- H(+) + N-[(R)-4-phosphonatopantothenoyl]-L-cysteinate ⇌ CO(2) + D-pantetheine 4'-phosphate in the intracellular. N-[(R)-4'-Phosphopantothenoyl]-L-cysteine carboxy-lyase (EC 4.1.1.36), encoded by CHY_1486 or MetaCyc_GJCN_1485_MONOMER. KEGG R03269.
- H(+) + D-pantetheine 4'-phosphate + ADP ⇌ pantetheine + ATP in the intracellular. ATP:pantothenate 4'-phosphotransferase (EC 2.7.1.33, 2.7.1.34), encoded by CHY_2370. KEGG R02971.
- H(+) + ATP + D-pantetheine 4'-phosphate ⇌ diphosphate(3-) + 3'-dephospho-CoA(2-) in the intracellular. ATP:pantetheine-4'-phosphate adenylyltransferase (EC 2.7.7.3), encoded by CHY_1459 or MetaCyc_GJCN_1458_MONOMER. KEGG R03035.
- H(+) + CoA + ADP ⇌ ATP + 3'-dephospho-CoA(2-) in the intracellular. ATP:dephospho-CoA 3'-phosphotransferase (EC 2.7.1.24), encoded by CHY_1647 or MetaCyc_GJCN_1646_MONOMER. KEGG R00130.
- H2O + 3'-dephospho-CoA(2-) ⇌ 2 H(+) + AMP + D-pantetheine 4'-phosphate in the intracellular. Dephospho-CoA nucleotidohydrolase (EC 3.6.1.9), encoded by CHY_1459. KEGG R03036.
- H2O + holo-[acyl-carrier protein] ⇌ apo-[acyl-carrier protein] + D-pantetheine 4'-phosphate in the intracellular. [Acyl-carrier-protein] 4'-pantetheine-phosphohydrolase (EC 3.1.4.14), no gene assigned. KEGG R01623.
- CoA + apo-[acyl-carrier protein] ⇌ adenosine 3',5'-bisphosphate + holo-[acyl-carrier protein] in the intracellular. CoA:apo-[acyl-carrier-protein] pantetheinephosphotransferase (EC 2.7.8.-, 2.7.8.7), encoded by CHY_0664 or MetaCyc_GJCN_664_MONOMER. KEGG R01625.
- H(+) + diphosphate(3-) + AMP + N-[(R)-4-phosphonatopantothenoyl]-L-cysteinate ⇌ ATP + (R)-4'-phosphopantothenate + L-cysteine zwitterion in the intracellular. (R)-4'-Phosphopantothenate:L-cysteine ligase (EC 6.3.2.5), encoded by CHY_1486. KEGG R04230.
- (R)-4'-phosphopantothenate + L-cysteine zwitterion + CTP(3-) ⇌ H(+) + diphosphate(3-) + CMP + N-[(R)-4-phosphonatopantothenoyl]-L-cysteinate in the intracellular. (R)-4'-Phosphopantothenate:L-cysteine ligase (EC 6.3.2.5), encoded by CHY_1486 or MetaCyc_GJCN_1485_MONOMER. KEGG R04231.
- H(+) + N-[(R)-4-phosphonatopantothenoyl]-L-cysteinate + ADP ⇌ ATP + N-[(R)-pantothenoyl]-L-cysteinate in the intracellular. ATP:pantothenate 4'-phosphotransferase (EC 2.7.1.33), encoded by CHY_2370. KEGG R04391.
- H(+) + (R)-4'-phosphopantothenate + ADP ⇌ ATP + (R)-pantothenate in the intracellular. ATP:pantothenate 4'-phosphotransferase (EC 2.7.1.33), encoded by CHY_2370 or MetaCyc_GJCN_2369_MONOMER. KEGG R03018.